Cardiolipin Biosynthesis CL(18:0/18:1(9Z)/18:2(9Z,12Z)/18:3(9Z,12Z,15Z)) (SMP0084477, PW085495)

Organism: Caenorhabditis elegans
Category: Metabolite Pathway / Metabolic

Summary
Cardiolipin (CL) is an important component of the inner mitochondrial membrane where it constitutes about 20% of the total lipid composition. It is essential for the optimal function of numerous enzymes that are involved in mitochondrial energy metabolism (Wikipedia). Cardiolipin biosynthesis occurs mainly in the mitochondria, but there also exists an alternative synthesis route for CDP-diacylglycerol that takes place in the endoplasmic reticulum. This second route may supplement this pathway. All membrane-localized enzymes are coloured dark green in the image. First, dihydroxyacetone phosphate (or glycerone phosphate) from glycolysis is used by the cytosolic enzyme glycerol-3-phosphate dehydrogenase [NAD(+)] to synthesize sn-glycerol 3-phosphate. Second, the mitochondrial outer membrane enzyme glycerol-3-phosphate acyltransferase esterifies an acyl-group to the sn-1 position of sn-glycerol 3-phosphate to form 1-acyl-sn-glycerol 3-phosphate (lysophosphatidic acid or LPA). Third, the enzyme 1-acyl-sn-glycerol-3-phosphate acyltransferase converts LPA into phosphatidic acid (PA or 1,2-diacyl-sn-glycerol 3-phosphate) by esterifying an acyl-group to the sn-2 position of the glycerol backbone. PA is then transferred to the inner mitochondrial membrane to continue cardiolipin synthesis. Fourth, magnesium-dependent phosphatidate cytidylyltransferase catalyzes the conversion of PA into CDP-diacylglycerol. Fifth, CDP-diacylglycerol--glycerol-3-phosphate 3-phosphatidyltransferase synthesizes phosphatidylglycerophosphate (PGP). Sixth, phosphatidylglycerophosphatase and protein-tyrosine phosphatase dephosphorylates PGP to form phosphatidylglycerol (PG). Last, cardiolipin synthase catalyzes the synthesis of cardiolipin by transferring a phosphatidyl group from a second CDP-diacylglycerol to PG.

Reactions and transport
1. NADH + Dihydroxyacetone phosphate + Hydrogen Ion => NAD + Glycerol 3-phosphate; catalyst: Glycerol-3-phosphate dehydrogenase [NAD(+)], cytoplasmic (gpdh-2)
2. Stearoyl-CoA + Glycerol 3-phosphate => Coenzyme A + LPA(18:0/0:0); catalyst: Probable glycerol-3-phosphate acyltransferase, mitochondrial (acl-6)
3. LPA(18:0/0:0) + Oleoyl-CoA => Coenzyme A + PA(18:0/18:1(9Z)); catalyst: Putative 1-acyl-sn-glycerol-3-phosphate acyltransferase acl-1 (acl-1)
4. Transport: PA(18:0/18:1(9Z)) [Mitochondrial Outer Membrane] => PA(18:0/18:1(9Z)) [Mitochondrial Inner Membrane]
5. Cytidine triphosphate + PA(18:0/18:1(9Z)) => CDP-DG(18:0/18:1(9Z)) + Pyrophosphate; catalyst: Phosphatidate cytidylyltransferase (cdgs-1); EC 2.7.7.41
6. CDP-DG(18:0/18:1(9Z)) + Glycerol 3-phosphate => Cytidine monophosphate + PGP(18:0/18:1(9Z)); catalyst: CDP-diacylglycerol--glycerol-3-phosphate 3-phosphatidyltransferase (pgs-1); EC 2.7.8.5
7. Water + PGP(18:0/18:1(9Z)) => PG(18:0/18:1(9Z)) + Phosphate; catalyst: Uncharacterized protein (F13D11.3)
8. PG(18:0/18:1(9Z)) + CDP-DG(18:2(9Z,12Z)/18:3(9Z,12Z,15Z)) => Cytidine monophosphate + CL(18:0/18:1(9Z)/18:2(9Z,12Z)/18:3(9Z,12Z,15Z)); catalyst: Probable cardiolipin synthase (CMP-forming) (crls-1)

Linked pathways
Glycolysis via Dihydroxyacetone phosphate

Proteins
Probable glycerol-3-phosphate dehydrogenase 2 (gpdh-2, P34517); Probable cardiolipin synthase (CMP-forming) (crls-1, O01916); Uncharacterized protein (F13D11.3, Q19388); CDP-diacylglycerol--glycerol-3-phosphate 3-phosphatidyltransferase (pgs-1, Q9BL79); Phosphatidate cytidylyltransferase (cdgs-1, P53439); Putative 1-acyl-sn-glycerol-3-phosphate acyltransferase acl-1 (acl-1, Q93841); Probable glycerol-3-phosphate acyltransferase, mitochondrial (acl-6, Q22949)

Metabolites
CDP-DG(18:0/18:1(9Z)); CDP-DG(18:2(9Z,12Z)/18:3(9Z,12Z,15Z)); CL(18:0/18:1(9Z)/18:2(9Z,12Z)/18:3(9Z,12Z,15Z)); Coenzyme A; Cytidine monophosphate; Cytidine triphosphate; Dihydroxyacetone phosphate; Glycerol 3-phosphate; Hydrogen Ion; LPA(18:0/0:0); NAD; NADH; Oleoyl-CoA; PA(18:0/18:1(9Z)); PG(18:0/18:1(9Z)); PGP(18:0/18:1(9Z)); Phosphate; Pyrophosphate; Stearoyl-CoA; Water

References
PMID 22409430, PMID 28978773, PMID 26121959, PMID 7906398, PMID 9851916, PMID 24449268